ATP-driven transport in an organism or community that the file does not name
Subsystem of SRR9220208.asm1 (Gibbons-Lab/2021_microbiome_course_data), a genome-scale metabolic model of an organism or community that the file does not name. It holds 11 reactions and 15 genes.
The model file names no subsystems; reactions are grouped by the subsystem or pathway that their identifiers have in BiGG, VMH, KEGG or MetaCyc, so a group may be only a fragment of its pathway.

1. L-arginine transport via ABC system, EC 3.6.3.21
   L-Arginine [extracellular space] + ATP [cytosol] + H2O [cytosol] → ADP [cytosol] + L-Arginine [cytosol] + H+ [cytosol] + Phosphate [cytosol]
   Genes: k141_24_2 or k141_88_16 or k141_91_70 or k141_91_71 or (k141_24_2 and k141_91_70) or (k141_24_14 and k141_24_75 and k141_91_72)
   Rhea 29879, 29880; MetaNetX MNXR95952

2. L-asparagine transport via ABC system
   L-Asparagine [extracellular space] + ATP [cytosol] + H2O [cytosol] → ADP [cytosol] + L-Asparagine [cytosol] + H+ [cytosol] + Phosphate [cytosol]
   Genes: k141_24_2 or k141_88_16 or k141_91_70 or k141_91_71
   MetaNetX MNXR96065

3. Glycine transport via ABC system
   ATP [cytosol] + Glycine [extracellular space] + H2O [cytosol] → ADP [cytosol] + Glycine [cytosol] + H+ [cytosol] + Phosphate [cytosol]
   Genes: k141_24_2 or k141_88_16 or k141_91_70 or k141_91_71
   MetaNetX MNXR100367

4. L-lysine transport via ABC system, EC 3.6.3.21
   ATP [cytosol] + H2O [cytosol] + L-Lysine [extracellular space] → ADP [cytosol] + H+ [cytosol] + L-Lysine [cytosol] + Phosphate [cytosol]
   Genes: k141_24_2 or k141_88_16 or k141_91_70 or k141_91_71 or k141_91_72
   Rhea 29887, 29888; MetaNetX MNXR101265

5. NAabc
   ATP [cytosol] + H2O [cytosol] + Sodium [extracellular space] → ADP [cytosol] + H+ [cytosol] + Sodium [cytosol] + Phosphate [cytosol]
   Genes: k141_47_46 or k141_50_24 or k141_69_58

6. PHEabc
   ATP [cytosol] + H2O [cytosol] + L-Phenylalanine [extracellular space] → ADP [cytosol] + H+ [cytosol] + L-Phenylalanine [cytosol] + Phosphate [cytosol]
   Genes: k141_24_2 or k141_88_16 or k141_91_70 or k141_91_71

7. Raffinose transport via ABC system (import)
   ATP [cytosol] + H2O [cytosol] + Raffinose [extracellular space] → ADP [cytosol] + H+ [cytosol] + Phosphate [cytosol] + Raffinose [cytosol]
   Genes: k141_27_8
   MetaNetX MNXR103417

8. L-serine transport via ABC system
   ATP [cytosol] + H2O [cytosol] + L-Serine [extracellular space] → ADP [cytosol] + H+ [cytosol] + Phosphate [cytosol] + L-Serine [cytosol]
   Genes: k141_24_2 or k141_88_16 or k141_91_70 or k141_91_71
   MetaNetX MNXR104351

9. L-threonine transport via ABC system
   ATP [cytosol] + H2O [cytosol] + L-Threonine [extracellular space] → ADP [cytosol] + H+ [cytosol] + Phosphate [cytosol] + L-Threonine [cytosol]
   Genes: k141_24_2 or k141_88_16 or k141_91_70 or k141_91_71 or (k141_86_15 and k141_86_16 and k141_86_17 and k141_86_18)
   MetaNetX MNXR104849

10. TRPabc
   ATP [cytosol] + H2O [cytosol] + L-Tryptophan [extracellular space] → ADP [cytosol] + H+ [cytosol] + Phosphate [cytosol] + L-Tryptophan [cytosol]
   Genes: k141_24_2 or k141_88_16 or k141_91_70 or k141_91_71

11. TYRabc
   ATP [cytosol] + H2O [cytosol] + L-Tyrosine [extracellular space] → ADP [cytosol] + H+ [cytosol] + Phosphate [cytosol] + L-Tyrosine [cytosol]
   Genes: k141_24_2 or k141_88_16 or k141_91_70 or k141_91_71